One subsystem of L_lactis_NZ9000 (DriesClose/Validation-PaRMMoSaHN), a genome-scale metabolic model of an organism or community that the file does not name: 15 reactions and 2 genes.

reaction | equation | compartment | EC | gene rule | PMID
Adenosine 5'-monophosphate phosphohydrolase | H2O + AMP -> Phosphate + Adenosine | cytosol | 3.1.3.5 | KDHFCO_05215 or KDHFCO_07385 | -
Cytidine-5'-monophosphate phosphohydrolase | H2O + CMP -> Phosphate + Cytidine | cytosol | 3.1.3.5 | KDHFCO_05215 or KDHFCO_07385 | -
Uridine 5'-monophosphate phosphohydrolase | H2O + UMP -> Phosphate + Uridine | cytosol | 3.1.3.5 | KDHFCO_05215 or KDHFCO_07385 | -
Inosine 5'-monophosphate phosphohydrolase | H2O + IMP -> Phosphate + Inosine | cytosol | 3.1.3.5 | KDHFCO_05215 or KDHFCO_07385 | -
Guanosine 5'-monophosphate phosphohydrolase | H2O + GMP -> Phosphate + Guanosine | cytosol | 3.1.3.5 | KDHFCO_05215 or KDHFCO_07385 | -
Thymidylate 5'-phosphohydrolase | H2O + dTMP -> Phosphate + Thymidine | cytosol | 3.1.3.5 | KDHFCO_05215 or KDHFCO_07385 | -
2'-Deoxycytidine 5'-monophosphate phosphohydrolase | H2O + dCMP -> Phosphate + Deoxycytidine | cytosol | 3.1.3.5 | KDHFCO_05215 or KDHFCO_07385 | -
2'-Deoxyguanosine 5'-monophosphate phosphohydrolase | H2O + dGMP -> Phosphate + Deoxyguanosine | cytosol | 3.1.3.5 | KDHFCO_05215 or KDHFCO_07385 | -
2'-Deoxyadenosine 5'-monophosphate phosphohydrolase | H2O + dAMP -> Phosphate + Deoxyadenosine | cytosol | 3.1.3.5 | KDHFCO_05215 or KDHFCO_07385 | -
2'-Deoxyuridine 5'-monophosphate phosphohydrolase | H2O + dUMP -> Phosphate + Deoxyuridine | cytosol | 3.1.3.5 | KDHFCO_05215 or KDHFCO_07385 | -
Nicotinamide ribonucleotide phosphohydrolase | H2O + Nicotinamide ribonucleotide -> Phosphate + N-Ribosylnicotinamide | cytosol | 3.1.3.5 | KDHFCO_05215 or KDHFCO_07385 | -
Xanthosine 5'-phosphate phosphohydrolase | H2O + XMP -> Phosphate + Xanthosine | cytosol | 3.1.3.5 | KDHFCO_05215 or KDHFCO_07385 | -
Nicotinate D-ribonucleotide phosphohydrolase | H2O + Nicotinate ribonucleotide -> Phosphate + Nicotinate D-ribonucleoside | cytosol | 3.1.3.5 | KDHFCO_05215 or KDHFCO_07385 | -
5'-ribonucleotide phosphohydrolase | H2O + 5'-Ribonucleotide -> Phosphate + H+ + Ribonucleoside | cytosol | 3.1.3.5 | KDHFCO_05215 or KDHFCO_07385 | -
5'-nucleotidase (dIMP) | H2O + dIMP -> Phosphate + Deoxyinosine | cytosol | 3.1.3.5 | KDHFCO_05215 or KDHFCO_07385 | -

Genes: KDHFCO_05215, KDHFCO_07385

Subsystem: guanosine nucleotides degradation II